Pathway: Arginine and proline metabolism - Calothrix sp. PCC 6303
KEGG pathway calt00330
Organism: Calothrix sp. PCC 6303 (Prokaryotes > Bacteria > Cyanobacteriota > Calothrix)
Derived from the reference map by orthology, which does not show that the pathway is active here.
Class: Metabolism > Amino acid metabolism

Polyamine biosynthesis, arginine => agmatine => putrescine => spermidine (module M00133, complete in this genome)
Step 1: L-Arginine => Agmatine. L-Arginine <=> Agmatine + CO2 (R00566, EC 4.1.1.19). Catalysed by arginine decarboxylase: Cal6303_1077.
Step 2: Agmatine => Putrescine. Agmatine + H2O <=> Putrescine + Urea (R01157, EC 3.5.3.11). Catalysed by agmatinase: Cal6303_1636.
Step 3: New starting compound: S-Adenosyl-L-methionine => S-Adenosylmethioninamine. S-Adenosyl-L-methionine + H+ <=> S-Adenosylmethioninamine + CO2 (R00178, EC 4.1.1.50). Catalysed by S-adenosylmethionine decarboxylase: Cal6303_0983.
Step 4: S-Adenosylmethioninamine + Putrescine => Spermidine. S-Adenosylmethioninamine + Putrescine <=> 5'-Methylthioadenosine + Spermidine (R01920, EC 2.5.1.16). Catalysed by spermidine synthase: Cal6303_4390.

Proline biosynthesis, glutamate => proline (module M00015, complete in this genome)
Step 1: L-Glutamate => L-Glutamyl 5-phosphate. ATP + L-Glutamate <=> ADP + L-Glutamyl 5-phosphate (R00239, EC 2.7.2.11). Catalysed by glutamate 5-kinase: Cal6303_5471.
Step 2: L-Glutamyl 5-phosphate => L-Glutamate 5-semialdehyde. L-Glutamate 5-semialdehyde + Orthophosphate + NADP+ <=> L-Glutamyl 5-phosphate + NADPH + H+ (R03313, EC 1.2.1.41). Catalysed by glutamate-5-semialdehyde dehydrogenase: Cal6303_1449, Cal6303_4473.
Step 3: L-Glutamate 5-semialdehyde <=> (S)-1-Pyrroline-5-carboxylate. L-Glutamate 5-semialdehyde <=> (S)-1-Pyrroline-5-carboxylate + H2O (R03314). Non-enzymatic.
Step 4: (S)-1-Pyrroline-5-carboxylate <=> L-Proline. L-Proline + NADP+ <=> (S)-1-Pyrroline-5-carboxylate + NADPH + H+ (R01251, EC 1.5.1.2). Catalysed by pyrroline-5-carboxylate reductase: Cal6303_5587.

GABA biosynthesis, eukaryotes, putrescine => GABA (module M00135, complete in this genome)
Step 1: Putrescine => N-Acetylputrescine. Reaction R01156. No gene is listed for this step.
Step 2: N-Acetylputrescine => N4-Acetylaminobutanal. N-Acetylputrescine + H2O + Oxygen <=> N4-Acetylaminobutanal + Ammonia + Hydrogen peroxide (R04025, EC 1.4.3.4). Catalysed by monoamine oxidase: Cal6303_1233.
Step 3: N4-Acetylaminobutanal => 4-Acetamidobutanoate. N4-Acetylaminobutanal + NAD+ + H2O <=> 4-Acetamidobutanoate + NADH + H+ (R05050, EC 1.2.1.3). Catalysed by aldehyde dehydrogenase (NAD+): Cal6303_4914.
Step 4: 4-Acetamidobutanoate => 4-Aminobutanoate. Reaction R01987. No gene is listed for this step.

Proline degradation, proline => glutamate (module M00970, complete in this genome)
Step 1: L-Proline => (S)-1-Pyrroline-5-carboxylate. L-Proline + Quinone <=> (S)-1-Pyrroline-5-carboxylate + Hydroquinone (R01253, EC 1.5.5.2). Catalysed by RHH-type transcriptional regulator, proline utilization regulon repressor / proline dehydrogenase / delta 1-pyrroline-5-carboxylate dehydrogenase: Cal6303_0087.
Step 2: (S)-1-Pyrroline-5-carboxylate <=> L-Glutamate 5-semialdehyde. L-Glutamate 5-semialdehyde <=> (S)-1-Pyrroline-5-carboxylate + H2O (R03314). Non-enzymatic.
Step 3: L-Glutamate 5-semialdehyde => L-Glutamate. L-Glutamate 5-semialdehyde + NADP+ + H2O <=> L-Glutamate + NADPH + H+ (R13148, EC 1.2.1.88). Catalysed by RHH-type transcriptional regulator, proline utilization regulon repressor / proline dehydrogenase / delta 1-pyrroline-5-carboxylate dehydrogenase: Cal6303_0087.

Further reactions
(S)-1-Pyrroline-5-carboxylate <=> L-Proline. L-Proline + NAD+ <=> (S)-1-Pyrroline-5-carboxylate + NADH + H+ (R01248, EC 1.5.1.2). Catalysed by pyrroline-5-carboxylate reductase: Cal6303_5587.
L-Arginine => L-Ornithine. L-Arginine + 2 H2O <=> L-Ornithine + CO2 + 2 Ammonia (R13308, EC 3.5.3.27). Catalysed by arginine dihydrolase / ornithine cyclodeaminase: Cal6303_4803.
4-Guanidinobutanamide => 4-Guanidinobutanoate. 4-Guanidinobutanamide + H2O <=> 4-Guanidinobutanoate + Ammonia (R03180, EC 3.5.1.4). Catalysed by amidase: Cal6303_5248.
4-Aminobutyraldehyde => 4-Aminobutanoate. 4-Aminobutyraldehyde + NADP+ + H2O <=> 4-Aminobutanoate + NADPH + H+ (R01986, EC 1.2.1.3). Catalysed by aldehyde dehydrogenase (NAD+): Cal6303_4914.
4-Aminobutyraldehyde => 4-Aminobutanoate. 4-Aminobutyraldehyde + NAD+ + H2O <=> 4-Aminobutanoate + NADH + H+ (R02549, EC 1.2.1.3). Catalysed by aldehyde dehydrogenase (NAD+): Cal6303_4914.
Putrescine => N-Acetylputrescine. Acetyl-CoA + Putrescine <=> CoA + N-Acetylputrescine (R01154, EC 2.3.1.57). Catalysed by diamine N-acetyltransferase: Cal6303_0334, Cal6303_2333.
Creatinine <=> Creatine. Creatinine + H2O <=> Creatine (R01884, EC 3.5.2.10). Catalysed by creatinine amidohydrolase: Cal6303_1889, Cal6303_3911.
Creatinine => N-Methylhydantoin. Creatinine + H2O <=> N-Methylhydantoin + Ammonia (R02922, EC 3.5.4.21). Catalysed by cytosine/creatinine deaminase: Cal6303_1238.
N-Methylhydantoin <=> N-Carbamoylsarcosine. ATP + N-Methylhydantoin + 2 H2O <=> ADP + Orthophosphate + N-Carbamoylsarcosine (R03187, EC 3.5.2.14). Catalysed by N-methylhydantoinase B: Cal6303_0866.
L-Glutamate 5-semialdehyde => L-Glutamate. L-Glutamate 5-semialdehyde + NAD+ + H2O <=> L-Glutamate + NADH + H+ (R00245, EC 1.2.1.88). Catalysed by RHH-type transcriptional regulator, proline utilization regulon repressor / proline dehydrogenase / delta 1-pyrroline-5-carboxylate dehydrogenase: Cal6303_0087.
(S)-1-Pyrroline-5-carboxylate => L-Glutamate. (S)-1-Pyrroline-5-carboxylate + NAD+ + 2 H2O <=> L-Glutamate + NADH + H+ (R00707, EC 1.2.1.88). Catalysed by RHH-type transcriptional regulator, proline utilization regulon repressor / proline dehydrogenase / delta 1-pyrroline-5-carboxylate dehydrogenase: Cal6303_0087.
L-1-Pyrroline-3-hydroxy-5-carboxylate => Hydroxyproline. Hydroxyproline + NAD+ <=> L-1-Pyrroline-3-hydroxy-5-carboxylate + NADH + H+ (R03291, EC 1.5.1.2). Catalysed by pyrroline-5-carboxylate reductase: Cal6303_5587.
L-1-Pyrroline-3-hydroxy-5-carboxylate => Hydroxyproline. Hydroxyproline + NADP+ <=> L-1-Pyrroline-3-hydroxy-5-carboxylate + NADPH + H+ (R03293, EC 1.5.1.2). Catalysed by pyrroline-5-carboxylate reductase: Cal6303_5587.
L-4-Hydroxyglutamate semialdehyde => L-erythro-4-Hydroxyglutamate. L-erythro-4-Hydroxyglutamate + NADH + H+ <=> L-4-Hydroxyglutamate semialdehyde + NAD+ + H2O (R05051, EC 1.2.1.88). Catalysed by RHH-type transcriptional regulator, proline utilization regulon repressor / proline dehydrogenase / delta 1-pyrroline-5-carboxylate dehydrogenase: Cal6303_0087.
L-erythro-4-Hydroxyglutamate => (4R)-4-Hydroxy-2-oxoglutarate. L-erythro-4-Hydroxyglutamate + 2-Oxoglutarate <=> (4R)-4-Hydroxy-2-oxoglutarate + L-Glutamate (R05052, EC 2.6.1.1). Catalysed by aspartate aminotransferase: Cal6303_0072.
L-1-Pyrroline-3-hydroxy-5-carboxylate => L-erythro-4-Hydroxyglutamate. L-1-Pyrroline-3-hydroxy-5-carboxylate + NAD+ + 2 H2O <=> L-erythro-4-Hydroxyglutamate + NADH + H+ (R04444, EC 1.2.1.88). Catalysed by RHH-type transcriptional regulator, proline utilization regulon repressor / proline dehydrogenase / delta 1-pyrroline-5-carboxylate dehydrogenase: Cal6303_0087.
L-1-Pyrroline-3-hydroxy-5-carboxylate => L-erythro-4-Hydroxyglutamate. L-1-Pyrroline-3-hydroxy-5-carboxylate + NADP+ + 2 H2O <=> L-erythro-4-Hydroxyglutamate + NADPH + H+ (R04445, EC 1.2.1.88). Catalysed by RHH-type transcriptional regulator, proline utilization regulon repressor / proline dehydrogenase / delta 1-pyrroline-5-carboxylate dehydrogenase: Cal6303_0087.
L-Ornithine <=> L-Proline. L-Ornithine <=> L-Proline + Ammonia (R00671, EC 4.3.1.12). Catalysed by arginine dihydrolase / ornithine cyclodeaminase: Cal6303_4803.
Peptide => L-Proline. Peptide + H2O <=> L-Proline + Peptide (R00135, EC 3.4.11.5). Catalysed by proline iminopeptidase: Cal6303_2979.

Modules complete in this genome
Polyamine biosynthesis, arginine => agmatine => putrescine => spermidine (M00133)
GABA biosynthesis, eukaryotes, putrescine => GABA (M00135)
Proline biosynthesis, glutamate => proline (M00015)
Proline degradation, proline => glutamate (M00970)
